Organism: Homo sapiens
Category: Metabolite Pathway / Metabolic

## Reactions
1. NADH + Dihydroxyacetone phosphate + Hydrogen Ion => NAD + Glycerol 3-phosphate; catalyst: Glycerol-3-phosphate dehydrogenase [NAD(+)], cytoplasmic (GPD1)
2. Eicosadienoyl-CoA + Glycerol 3-phosphate => Coenzyme A + LPA(20:2(11Z,14Z)/0:0); catalyst: Glycerol-3-phosphate acyltransferase 1, mitochondrial (GPAM)
3. Tetradecanoyl-CoA + LPA(20:2(11Z,14Z)/0:0) => Coenzyme A + PA(20:2(11Z,14Z)/14:0); catalyst: 1-acyl-sn-glycerol-3-phosphate acyltransferase alpha (AGPAT1)
4. Water + PA(20:2(11Z,14Z)/14:0) => DG(20:2(11Z,14Z)/14:0/0:0) + Phosphate; catalyst: Phosphatidate phosphatase LPIN1 (LPIN1)
5. DG(20:2(11Z,14Z)/14:0/0:0) + Dihomo-gamma-Linolenoyl-CoA => Coenzyme A + TG(20:2(11Z,14Z)/14:0/20:3(8Z,11Z,14Z)); catalyst: Diacylglycerol O-acyltransferase 1 (DGAT1)

## Linked pathways
Glycolysis via Dihydroxyacetone phosphate

## Proteins
Glycerol-3-phosphate acyltransferase 1, mitochondrial (GPAM, Q9HCL2); Glycerol-3-phosphate dehydrogenase [NAD(+)], cytoplasmic (GPD1, P21695); 1-acyl-sn-glycerol-3-phosphate acyltransferase alpha (AGPAT1, Q99943); Diacylglycerol O-acyltransferase 1 (DGAT1, O75907); Phosphatidate phosphatase LPIN1 (LPIN1, Q14693)

## Metabolites
Coenzyme A; DG(20:2(11Z,14Z)/14:0/0:0); Dihomo-gamma-Linolenoyl-CoA; Dihydroxyacetone phosphate; Eicosadienoyl-CoA; Glycerol 3-phosphate; Hydrogen Ion; LPA(20:2(11Z,14Z)/0:0); NAD; NADH; PA(20:2(11Z,14Z)/14:0); Phosphate; TG(20:2(11Z,14Z)/14:0/20:3(8Z,11Z,14Z)); Tetradecanoyl-CoA; Water

## Summary
A triglyceride (TG, triacylglycerol, TAG, or triacylglyceride) is an ester derived from glycerol and three fatty acids. Triglycerides are the main constituents of body fat in humans and other animals, as well as vegetable fat. They are also present in the blood to enable the bidirectional transference of adipose fat and blood glucose from the liver, and are a major component of human skin oils. (Wikipedia) De novo biosynthesis of triglycerides is also known as the phosphatidic acid pathway, and it is mainly associated with the liver and adipose tissue. All membrane-localized enzymes are coloured dark green in the image. First, dihydroxyacetone phosphate (or glycerone phosphate) from glycolysis is used by the cytosolic enzyme glycerol-3-phosphate dehydrogenase [NAD(+)] to synthesize sn-glycerol 3-phosphate. Second, the mitochondrial outer membrane enzyme glycerol-3-phosphate acyltransferase esterifies an acyl-group to the sn-1 position of sn-glycerol 3-phosphate to form 1-acyl-sn-glycerol 3-phosphate (lysophosphatidic acid or LPA). The next three steps are localized to the endoplasmic reticulum membrane. The enzyme 1-acyl-sn-glycerol-3-phosphate acyltransferase converts LPA into phosphatidic acid (1,2-diacyl-sn-glycerol 3-phosphate) by esterifying an acyl-group to the sn-2 position of the glycerol backbone. Next, magnesium-dependent phosphatidate phosphatase catalyzes the conversion of phosphatidic acid into diacylglycerol. Last, the enzyme diacylglycerol O-acyltransferase synthesizes triacylglycerol from diacylglycerol and a fatty acyl-CoA.

## References
PMID 18238778, PMID 21873652, PMID 16214399, PMID 8944226, PMID 24549054, PMID 7772607, PMID 14702039, PMID 17974005

Pathway: De Novo Triacylglycerol Biosynthesis TG(20:2(11Z,14Z)/14:0/20:3(8Z,11Z,14Z)) (SMP0034511, PW035413)